Glycerolipid Metabolism in Saccharomyces cerevisiae S288C
Subsystem of iMM904 (bheavner/yeast_models), a genome-scale metabolic model of Saccharomyces cerevisiae S288C. It holds 12 reactions and 18 genes.

1. alcohol dehydrogenase glycerol NADP (ALCD19y), EC 1.1.1.2, 1.1.1.21, 1.1.1.372
   D Glyceraldehyde + H + Nicotinamide adenine dinucleotide phosphate reduced => Glycerol + NADP+  (cytosol)
   Genes: GRE3 or YPR1

2. Glycerol dehydrogenase NADP dependent (GLYCDy), EC 1.1.1.6
   Glycerol + NADP+ => Dihydroxyacetone + H + Nicotinamide adenine dinucleotide phosphate reduced  (cytosol)
   Genes: GCY1

3. dihydroxyacetone kinase (DHAK), EC 2.7.1.29
   ATP + Dihydroxyacetone => ADP + Dihydroxyacetone phosphate + H  (cytosol)
   Genes: DAK1 or DAK2

4. glycerol 3 phosphate dehydrogenase NAD (G3PD1ir), EC 1.1.1.8
   Dihydroxyacetone phosphate + H + Nicotinamide adenine dinucleotide reduced => Glycerol 3 phosphate + NAD+  (cytosol)
   Genes: GPD1

5. glycerol 3 phosphatase (G3PT), EC 3.1.3.2, 3.1.3.21
   Glycerol 3 phosphate + H2O => Glycerol + Phosphate  (cytosol)
   Genes: GPP2 or GPP1

6. glycerol kinase (GLYK), EC 2.7.1.30
   ATP + Glycerol => ADP + Glycerol 3 phosphate + H  (cytosol)
   Genes: GUT1

7. Glycerophosphodiester phosphodiesterase Glycerophosphocholine (GPDDA1), EC 3.1.4.46
   sn Glycero 3 phosphocholine + H2O => Choline + Glycerol 3 phosphate + H  (cytosol)
   Genes: GDE1

8. glycerol 3 phosphate dehydrogenase NAD mitochondrial (G3PD1irm), EC 1.1.1.8
   Dihydroxyacetone phosphate + H + Nicotinamide adenine dinucleotide reduced => Glycerol 3 phosphate + NAD+  (mitochondria)
   Genes: GPD2

9. glycerol 3 phosphate dehydrogenase FAD mitochondrial (G3PDm), EC 1.1.99.5
   FAD + Glycerol 3 phosphate => Dihydroxyacetone phosphate + FADH2  (mitochondria)
   Genes: GUT2

10. phosphatidylcholine diacylglycerol acyltransferase (PCDAGAT), EC 2.3.1.43
   1 2 Diacylglycerol yeast specific + Phosphatidylcholine yeast specific => 1 Acyl sn glycerol 3 phosphocholine yeast specific + triglyceride yeast specific  (cytosol)
   Genes: LRO1

11. Triacylglycerol lipase yeast specific (TAGL_SC)
   H2O + 0.01 triglyceride yeast specific => 0.01 1 2 Diacylglycerol yeast specific + 0.02 Decanoate n C100 + 0.06 Dodecanoate n C120 + H + 0.27 Hexadecanoate n C160 + 0.17 Hexadecenoate n C161 + 0.05 octadecanoate n C180 + 0.24 octadecenoate n C181 + 0.09 octadecadienoate n C182 + 0.1 tetradecanoate n C140  (cytosol)
   Genes: TGL2 or TGL3

12. triglycerol synthesis (TRIGS_SC)
   0.01 1 2 Diacylglycerol yeast specific + 0.02 Decanoyl CoA n C100CoA + 0.06 Dodecanoyl CoA n C120CoA + 0.17 Hexadecenoyl CoA n C161CoA + 0.09 Octadecynoyl CoA n C182CoA + 0.24 Octadecenoyl CoA n C181CoA + 0.27 Palmitoyl CoA n C160CoA + 0.05 Stearoyl CoA n C180CoA + 0.1 Tetradecanoyl CoA n C140CoA => CoA + 0.01 triglyceride yeast specific  (cytosol)
   Genes: DGA1 or ARE1 or ARE2

Genes: GRE3, YPR1, DAK1, DAK2, GPD1, GPD2, GUT2, GPP2, GPP1, GCY1, GUT1, GDE1, LRO1, TGL2, TGL3, DGA1, ARE1, ARE2